One subsystem of 143387.63 (emmamglass/Bacterial_Pathogens_GENRE_Database), a genome-scale metabolic model of Fusobacterium necrophorum subsp. funduliforme: 4 reactions and 14 genes.
The model file names no subsystems; reactions are grouped by the subsystem or pathway that their identifiers have in BiGG, VMH, KEGG or MetaCyc, so a group may be only a fragment of its pathway.
Identifiers like ctc:CTC_01387 are KEGG genes, often of other species, which seem to stand in for this genome's matching genes.

1. Butanoyl-CoA:oxygen 2-oxidoreductase, EC 1.3.3.6, 1.3.8.1, 1.3.99.-
   FAD + Butyryl-CoA <-> Crotonyl-CoA + FADH2  (cytosol)
   Genes: ctc:CTC_01387 or cazo:G3A45_00360 or fnf:BSQ88_03265 or acac:EYQ97_00785 or fnu:FN1535 or tfr:BR63_17730 or fnu:FN1424

2. Probable Enoyl-Coa Hydratase/Isomerase, EC 4.2.1.-, 4.2.1.17, 4.2.1.55
   H2O + Crotonyl-CoA <-> (S)-3-Hydroxybutyryl-CoA  (cytosol)
   Genes: fnf:BSQ88_09480 or pir:VN12_13235 or fnf:BSQ88_04010 or fnf:BSQ88_04045 or psyg:AK825_07035

3. Acetyl-Coa C-Acyltransferase, Putative / 3-Ketoacyl-Coa Thiolase, Putative, EC 2.3.1.9
   2 Acetyl-CoA <-> Acetoacetyl-CoA + CoA  (cytosol)
   Genes: fnf:BSQ88_04235

4. Long-chain-fatty-acid:[acyl-carrier-protein] ligase (AMP-forming), EC 6.2.1.20
   Higher fatty acid + ATP + ACP <-> PPi + AMP + H+ + Acyl-[acyl-carrier protein]  (cytosol)
   Genes: fnf:BSQ88_09645

Genes: ctc:CTC_01387, cazo:G3A45_00360, fnf:BSQ88_03265, acac:EYQ97_00785, fnu:FN1535, tfr:BR63_17730, fnu:FN1424, fnf:BSQ88_04235, fnf:BSQ88_09480, pir:VN12_13235, fnf:BSQ88_04010, fnf:BSQ88_04045, psyg:AK825_07035, fnf:BSQ88_09645

Subsystem: Fatty Acid Degradation